results_no_weight_file (opencobra/cobratoolbox): Sulfur metabolism
Organism: Escherichia coli str. K-12 substr. MG1655
69 reactions.
The model file names no subsystems; reactions are grouped by the subsystem or pathway that their identifiers have in BiGG, VMH, KEGG or MetaCyc, so a group may be only a fragment of its pathway.

1. 3'-Phospho-5'-adenylyl sulfate 3'(2')-phosphohydrolase (R00508)
   H2O + paps ⇌ aps + Phosphate  (cytosol)

2. ADP:sulfate adenylyltransferase (R00530)
   ADP C10H12N5O10P2 + so4 ⇌ aps + Phosphate  (cytosol)

3. Adenylylsulfate sulfohydrolase (R00531)
   aps + H2O ⇌ AMP C10H12N5O7P + so4  (cytosol)

4. Sulfite:ferricytochrome-c oxidoreductase (R00528)
   H2O + so3 + 2 Cytochrome c3+ ⇌ 2 H+ + so4 + 2 Cytochrome c2+  (cytosol)

5. Sulfite:oxygen oxidoreductase (R00533)
   H2O + O2 + so3 ⇌ h2o2 + so4  (cytosol)

6. Trithionate thiosulfohydrolase (R01930)
   H2O + Trithionate ⇌ so4 + H2S2O3  (cytosol)

7. thiosulfate:cyanide sulfurtranserase (R01931)
   H2S2O3 + HCN ⇌ so3 + Thiocyanate  (cytosol)

8. Sulfur:oxygen oxidoreductase (R00781)
   H2O + O2 + S ⇌ so3  (cytosol)

9. hydrogen-sulfide:NADP+ oxidoreductase (R00858)
   3 H2O + h2s + 3 Nicotinamide adenine dinucleotide phosphate ⇌ 3 H+ + 3 Nicotinamide adenine dinucleotide phosphate - reduced + so3  (cytosol)

10. Hydrogen-sulfide:ferredoxin oxidoreductase (R00859)
   3 H2O + h2s + 6 Oxidizedferredoxin ⇌ 6 H+ + so3 + 6 Reducedferredoxin  (cytosol)

11. Hydrogen-sulfide:(acceptor) oxidoreductase (R00861)
   3 H2O + h2s + A ⇌ so3 + AH2  (cytosol)

12. Trithionate: (acceptor) oxidoreductase (R00295)
   2 H2O + A + Trithionate + Hydroxide ion HO ⇌ AH2 + 3 Sulfite  (cytosol)

13. Sulfur oxidoreductase (R03533)
   AH2 + S ⇌ h2s + A  (cytosol)

14. L-Homocysteine hydrogen-sulfide-lyase (deaminating) (R01283)
   H2O + Homocysteine ⇌ 2-Oxobutanoate + h2s + NH3  (cytosol)

15. Methanethiol:oxygen oxidoreductase (R01851)
   H2O + O2 + ch4s ⇌ fald + h2o2 + h2s  (cytosol)

16. Thiosulfate:dithioerythritol sulfurtransferase (R05072)
   H+ + H2S2O3 + DTE ⇌ h2s + so3 + Oxidized dithioerythritol  (cytosol)

17. sulfur:oxygen oxidoreductase (hydrogen-sulfide- and sulfite-forming) (R07365)
   4 H2O + O2 + 4 S ⇌ 2 h2s + 2 H+ + 2 Sulfite  (cytosol)

18. adenosine 3',5'-bisphosphate,sulfite:oxidized-thioredoxin oxidoreductase (R02021)
   paps + Reduced thioredoxin ⇌ pap + so3 + Oxidized thioredoxin  (cytosol)

19. AMP,sulfite:glutathione-disulfide oxidoreductase (R05717)
   AMP C10H12N5O7P + Oxidized glutathione + so3 ⇌ aps + 2 Reduced glutathione  (cytosol)

20. AMP,sulfite:(FAD) oxidoreductase (R08553)
   AMP C10H12N5O7P + Flavin adenine dinucleotide oxidized + so3 ⇌ aps + Flavin adenine dinucleotide reduced  (cytosol)

21. alkanesulfonate, reduced-FMN:oxygen oxidoreductase (R07210)
   Reduced FMN + O2 + Alkanesulfonate ⇌ FMN C17H19N4O9P + H2O + so3 + RCHO  (cytosol)

22. thiosulfate:6-decylubiquinone oxidoreductase (R07177)
   2 H2S2O3 + Decylubiquinone ⇌ Tetrathionate + Decylubiquinol  (cytosol)

23. S,S-Dimethyl-beta-propiothetin dimethyl-sulfide-lyase (R02574)
   DMSP ⇌ dms + Acrylic acid  (cytosol)

24. 3'-Phospho-5'-adenylyl sulfate 3'(2')-phosphohydrolase (R00508_e)
   H2O + paps ⇌ Phosphate + aps  (extracellular space)

25. ADP:sulfate adenylyltransferase (R00530_e)
   so4 + ADP C10H12N5O10P2 ⇌ Phosphate + aps  (extracellular space)

26. Adenylylsulfate sulfohydrolase (R00531_e)
   H2O + aps ⇌ AMP C10H12N5O7P + so4  (extracellular space)

27. Sulfite:ferricytochrome-c oxidoreductase (R00528_e)
   H2O + so3 + 2 Cytochrome c3+ ⇌ 2 H+ + so4 + 2 Cytochrome c2+  (extracellular space)

28. Sulfite:oxygen oxidoreductase (R00533_e)
   H2O + O2 + so3 ⇌ h2o2 + so4  (extracellular space)

29. Trithionate thiosulfohydrolase (R01930_e)
   H2O + Trithionate ⇌ so4 + H2S2O3  (extracellular space)

30. thiosulfate:cyanide sulfurtranserase (R01931_e)
   H2S2O3 + HCN ⇌ so3 + Thiocyanate  (extracellular space)

31. Sulfur:oxygen oxidoreductase (R00781_e)
   H2O + O2 + S ⇌ so3  (extracellular space)

32. hydrogen-sulfide:NADP+ oxidoreductase (R00858_e)
   3 H2O + h2s + 3 Nicotinamide adenine dinucleotide phosphate ⇌ 3 H+ + so3 + 3 Nicotinamide adenine dinucleotide phosphate - reduced  (extracellular space)

33. Hydrogen-sulfide:ferredoxin oxidoreductase (R00859_e)
   3 H2O + h2s + 6 Oxidizedferredoxin ⇌ 6 H+ + so3 + 6 Reducedferredoxin  (extracellular space)

34. Hydrogen-sulfide:(acceptor) oxidoreductase (R00861_e)
   3 H2O + h2s + A ⇌ so3 + AH2  (extracellular space)

35. Trithionate: (acceptor) oxidoreductase (R00295_e)
   2 H2O + A + Trithionate + Hydroxide ion HO ⇌ AH2 + 3 Sulfite  (extracellular space)

36. Sulfur oxidoreductase (R03533_e)
   AH2 + S ⇌ h2s + A  (extracellular space)

37. L-Homocysteine hydrogen-sulfide-lyase (deaminating) (R01283_e)
   H2O + Homocysteine ⇌ h2s + NH3 + 2-Oxobutanoate  (extracellular space)

38. Methanethiol:oxygen oxidoreductase (R01851_e)
   H2O + O2 + ch4s ⇌ fald + h2o2 + h2s  (extracellular space)

39. Thiosulfate:dithioerythritol sulfurtransferase (R05072_e)
   H+ + H2S2O3 + DTE ⇌ h2s + so3 + Oxidized dithioerythritol  (extracellular space)

40. sulfur:oxygen oxidoreductase (hydrogen-sulfide- and sulfite-forming) (R07365_e)
   4 H2O + O2 + 4 S ⇌ 2 h2s + 2 H+ + 2 Sulfite  (extracellular space)

41. adenosine 3',5'-bisphosphate,sulfite:oxidized-thioredoxin oxidoreductase (R02021_e)
   paps + Reduced thioredoxin ⇌ so3 + pap + Oxidized thioredoxin  (extracellular space)

42. AMP,sulfite:glutathione-disulfide oxidoreductase (R05717_e)
   AMP C10H12N5O7P + so3 + Oxidized glutathione ⇌ 2 Reduced glutathione + aps  (extracellular space)

43. AMP,sulfite:(FAD) oxidoreductase (R08553_e)
   AMP C10H12N5O7P + so3 + Flavin adenine dinucleotide oxidized ⇌ Flavin adenine dinucleotide reduced + aps  (extracellular space)

44. alkanesulfonate, reduced-FMN:oxygen oxidoreductase (R07210_e)
   O2 + Reduced FMN + Alkanesulfonate ⇌ H2O + so3 + FMN C17H19N4O9P + RCHO  (extracellular space)

45. thiosulfate:6-decylubiquinone oxidoreductase (R07177_e)
   2 H2S2O3 + Decylubiquinone ⇌ Tetrathionate + Decylubiquinol  (extracellular space)

46. S,S-Dimethyl-beta-propiothetin dimethyl-sulfide-lyase (R02574_e)
   DMSP ⇌ dms + Acrylic acid  (extracellular space)

47. 3'-Phospho-5'-adenylyl sulfate 3'(2')-phosphohydrolase (R00508_p)
   H2O + paps ⇌ Phosphate + aps  (periplasm)

48. ADP:sulfate adenylyltransferase (R00530_p)
   so4 + ADP C10H12N5O10P2 ⇌ Phosphate + aps  (periplasm)

49. Adenylylsulfate sulfohydrolase (R00531_p)
   H2O + aps ⇌ AMP C10H12N5O7P + so4  (periplasm)

50. Sulfite:ferricytochrome-c oxidoreductase (R00528_p)
   H2O + so3 + 2 Cytochrome c3+ ⇌ 2 H+ + so4 + 2 Cytochrome c2+  (periplasm)

51. Sulfite:oxygen oxidoreductase (R00533_p)
   H2O + O2 + so3 ⇌ h2o2 + so4  (periplasm)

52. Trithionate thiosulfohydrolase (R01930_p)
   H2O + Trithionate ⇌ so4 + H2S2O3  (periplasm)

53. thiosulfate:cyanide sulfurtranserase (R01931_p)
   H2S2O3 + HCN ⇌ so3 + Thiocyanate  (periplasm)

54. Sulfur:oxygen oxidoreductase (R00781_p)
   H2O + O2 + S ⇌ so3  (periplasm)

55. hydrogen-sulfide:NADP+ oxidoreductase (R00858_p)
   3 H2O + h2s + 3 Nicotinamide adenine dinucleotide phosphate ⇌ 3 H+ + so3 + 3 Nicotinamide adenine dinucleotide phosphate - reduced  (periplasm)

56. Hydrogen-sulfide:ferredoxin oxidoreductase (R00859_p)
   3 H2O + h2s + 6 Oxidizedferredoxin ⇌ 6 H+ + so3 + 6 Reducedferredoxin  (periplasm)

57. Hydrogen-sulfide:(acceptor) oxidoreductase (R00861_p)
   3 H2O + h2s + A ⇌ so3 + AH2  (periplasm)

58. Trithionate: (acceptor) oxidoreductase (R00295_p)
   2 H2O + A + Trithionate + Hydroxide ion HO ⇌ AH2 + 3 Sulfite  (periplasm)

59. Sulfur oxidoreductase (R03533_p)
   AH2 + S ⇌ h2s + A  (periplasm)

60. L-Homocysteine hydrogen-sulfide-lyase (deaminating) (R01283_p)
   H2O + Homocysteine ⇌ h2s + NH3 + 2-Oxobutanoate  (periplasm)

61. Methanethiol:oxygen oxidoreductase (R01851_p)
   H2O + O2 + ch4s ⇌ fald + h2o2 + h2s  (periplasm)

62. Thiosulfate:dithioerythritol sulfurtransferase (R05072_p)
   H+ + H2S2O3 + DTE ⇌ h2s + so3 + Oxidized dithioerythritol  (periplasm)

63. sulfur:oxygen oxidoreductase (hydrogen-sulfide- and sulfite-forming) (R07365_p)
   4 H2O + O2 + 4 S ⇌ 2 h2s + 2 H+ + 2 Sulfite  (periplasm)

64. adenosine 3',5'-bisphosphate,sulfite:oxidized-thioredoxin oxidoreductase (R02021_p)
   paps + Reduced thioredoxin ⇌ so3 + pap + Oxidized thioredoxin  (periplasm)

65. AMP,sulfite:glutathione-disulfide oxidoreductase (R05717_p)
   AMP C10H12N5O7P + so3 + Oxidized glutathione ⇌ 2 Reduced glutathione + aps  (periplasm)

66. AMP,sulfite:(FAD) oxidoreductase (R08553_p)
   AMP C10H12N5O7P + so3 + Flavin adenine dinucleotide oxidized ⇌ Flavin adenine dinucleotide reduced + aps  (periplasm)

67. alkanesulfonate, reduced-FMN:oxygen oxidoreductase (R07210_p)
   O2 + Reduced FMN + Alkanesulfonate ⇌ H2O + so3 + FMN C17H19N4O9P + RCHO  (periplasm)

68. thiosulfate:6-decylubiquinone oxidoreductase (R07177_p)
   2 H2S2O3 + Decylubiquinone ⇌ Tetrathionate + Decylubiquinol  (periplasm)

69. S,S-Dimethyl-beta-propiothetin dimethyl-sulfide-lyase (R02574_p)
   DMSP ⇌ dms + Acrylic acid  (periplasm)